muropeptide degradation in an organism or community that the file does not name
Subsystem of filtered-Reactions.tbl (DriesClose/Validation-PaRMMoSaHN), a genome-scale metabolic model of an organism or community that the file does not name. It holds 5 reactions.

reaction | equation | compartment | EC | gene rule | PMID
rxn08926_c0: murein L,D-carboxypeptidase (murein5px4p) (periplasm) | H2O + two disacharide linked murein units, pentapeptide crosslinked tetrapeptide (A2pm->D-ala) (middle of chain) <=> Ala-Ala + two disacharide linked murein units, tripeptide crosslinked tetrapeptide (A2pm->D-ala) (middle of chain) | cytosol | 3.4.17.13 | - | -
rxn08928_c0: murein L,D-carboxypeptidase (murein5p5p) (periplasm) | H2O + two linked disacharide pentapeptide murein units (uncrosslinked, middle of chain) <=> Ala-Ala + two linked disacharide pentapeptide and tripeptide murein units (uncrosslinked, middle of chain) | cytosol | 3.4.17.13 | - | -
rxn08927_c0: murein L,D-carboxypeptidase (murein4p4p) (periplasm) | H2O + two linked disacharide tetrapeptide murein units (uncrosslinked, middle of chain) <=> D-Alanine + two linked disacharide tetrapeptide and tripeptide murein units (uncrosslinked, middle of chain) | cytosol | 3.4.17.13 | - | -
rxn08929_c0: murein L,D-carboxypeptidase (murein4p3p) (periplasm) | H2O + two linked disacharide tetrapeptide and tripeptide murein units (uncrosslinked, middle of chain) <=> D-Alanine + two linked disacharide tripeptide murein units (uncrosslinked, middle of chain) | cytosol | 3.4.17.13 | - | -
rxn08930_c0: murein L,D-carboxypeptidase (murein5px3p) (periplasm) | H2O + two disacharide linked murein units, pentapeptide corsslinked tripeptide (A2pm->A2pm) (middle of chain) => Ala-Ala + two disacharide linked murein units, tripeptide crosslinked tripeptide (A2pm->A2pm) (middle of chain) | cytosol | 3.4.17.13 | - | -